One subsystem of iFF708 (Sophlechim/Modelagem-in-silico-de-plataformas-microbianas-em-escala-gen-mica), a genome-scale metabolic model of Saccharomyces cerevisiae S288C: 9 reactions and 9 genes.

1. Protoporphyrinogen oxidase, EC 1.3.3.4
   oxygen [cytosol] + protoporphyrinogen_C34H40N4O4 [mitochondrion] => protoporphyrin_C34H34N4O4 [mitochondrion]
   Genes: HEM14 [YER014W]

2. Ferrochelatase, mitochondrial, EC 4.99.1.1
   protoporphyrin_C34H34N4O4 => heme  (mitochondrion)
   Genes: HEM15 [YOR176W]

3. Porphobilinogen synthase, EC 4.2.1.24
   2 5-aminolevulinate_C5H9NO3 => porphobilinogen_C10H14N2O4  (cytosol)
   Genes: HEM2 [YGL040C]

4. Porphobilinogen deaminase, EC 2.5.1.61
   4 porphobilinogen_C10H14N2O4 => hydroxymethylbilane_C40H46N4O17 + 4 NH3_H3N  (cytosol)
   Genes: HEM3 [YDL205C]

5. Uroporphyrinogen-III synthase, EC 4.2.1.75
   hydroxymethylbilane_C40H46N4O17 => uroporphyrinogen III_C40H44N4O16  (cytosol)
   Genes: HEM4 [YOR278W]

6. Uroporphyrinogen-III C-methyltransferase, EC 2.1.1.107
   uroporphyrinogen III_C40H44N4O16 + S-adenosyl-L-methionine_C15H22N6O5S => S-adenosyl-L-homocysteine_C14H20N6O5S + sirohydrochlorin_C42H46N4O16  (cytosol)
   Genes: MET1 [YKR069W]

7. Uroporphyrinogen decarboxylase, EC 4.1.1.37
   uroporphyrinogen III_C40H44N4O16 => coproporphyrinogen_C36H44N4O8 + 4 CO2_CO2  (cytosol)
   Genes: HEM12 [YDR047W]

8. Coproporphyrinogen III oxidase, EC 1.3.3.3
   coproporphyrinogen_C36H44N4O8 + oxygen => protoporphyrinogen_C34H40N4O4 + 2 CO2_CO2  (cytosol)
   Genes: HEM13 [YDR044W]

9. 5-aminolevulinate synthase, mitochondrial, EC 2.3.1.37
   glycine_C2H5NO2 + succinyl-CoA_C25H40N7O19P3S => 5-aminolevulinate_C5H9NO3 + CO2_CO2 + coenzyme A_C21H36N7O16P3S  (mitochondrion)
   Genes: HEM1 [YDR232W]

Subsystem: Porphyrin metabolism